Cardiolipin Biosynthesis CL(10:0/15:0/i-16:0/i-22:0) (SMP0178051)

Organism: Homo sapiens
Category: Metabolic

Reactions among these elements
1. Dihydroxyacetone phosphate + NADH => Glycerol 3-phosphate + NAD; catalyst: Glycerol-3-phosphate dehydrogenase [NAD(+)], cytoplasmic (GPD1)
2. Decanoyl-CoA + Glycerol 3-phosphate => Coenzyme A + LysoPA(10:0/0:0); catalyst: Glycerol-3-phosphate acyltransferase (GPAM), glycerol-3-phosphate acyltransferase
3. LysoPA(10:0/0:0) + Pentadecanoyl-CoA => Coenzyme A + PA(10:0/15:0); catalyst: 1-Acyl-sn-glycerol-3-phosphate acyltransferase epsilon

Proteins
Glycerol-3-phosphate dehydrogenase [NAD(+)], cytoplasmic (GPD1, P21695); 1-Acyl-sn-glycerol-3-phosphate acyltransferase epsilon (AGPAT5, Q9NUQ2); Phosphatidate cytidylyltransferase 2 (CDS2, O95674); CDP-diacylglycerol--glycerol-3-phosphate 3-phosphatidyltransferase, mitochondrial (PGS1, Q32NB8); Phosphatidylglycerophosphatase and protein-tyrosine phosphatase 1 (PTPMT1, Q8WUK0); Cardiolipin synthase (CRLS1, Q9UJA2); Glycerol-3-phosphate acyltransferase

Genes in the diagram
GPAM

Metabolites
CDP-DG(10:0/15:0); CDP-DG(i-16:0/i-22:0); Coenzyme A; Cytidine monophosphate; Cytidine triphosphate; Decanoyl-CoA; Dihydroxyacetone phosphate; Glycerol 3-phosphate; Hydrogen Ion; LysoPA(10:0/0:0); NAD; NADH; PA(10:0/15:0); Pentadecanoyl-CoA; PG(16:0/16:0); PGP(10:0/15:0); Phosphate; Pyrophosphate; Water

Description
Cardiolipin (CL) is an important component of the inner mitochondrial membrane where it constitutes about 20% of the total lipid composition. It is essential for the optimal function of numerous enzymes that are involved in mitochondrial energy metabolism (Wikipedia). Cardiolipin biosynthesis occurs mainly in the mitochondria, but there also exists an alternative synthesis route for CDP-diacylglycerol that takes place in the endoplasmic reticulum. This second route may supplement this pathway. All membrane-localized enzymes are coloured dark green in the image. First, dihydroxyacetone phosphate (or glycerone phosphate) from glycolysis is used by the cytosolic enzyme glycerol-3-phosphate dehydrogenase [NAD(+)] to synthesize sn-glycerol 3-phosphate. Second, the mitochondrial outer membrane enzyme glycerol-3-phosphate acyltransferase esterifies an acyl-group to the sn-1 position of sn-glycerol 3-phosphate to form 1-acyl-sn-glycerol 3-phosphate (lysophosphatidic acid or LPA). Third, the enzyme 1-acyl-sn-glycerol-3-phosphate acyltransferase converts LPA into phosphatidic acid (PA or 1,2-diacyl-sn-glycerol 3-phosphate) by esterifying an acyl-group to the sn-2 position of the glycerol backbone. PA is then transferred to the inner mitochondrial membrane to continue cardiolipin synthesis. Fourth, magnesium-dependent phosphatidate cytidylyltransferase catalyzes the conversion of PA into CDP-diacylglycerol. Fifth, CDP-diacylglycerol--glycerol-3-phosphate 3-phosphatidyltransferase synthesizes phosphatidylglycerophosphate (PGP). Sixth, phosphatidylglycerophosphatase and protein-tyrosine phosphatase dephosphorylates PGP to form phosphatidylglycerol (PG). Last, cardiolipin synthase catalyzes the synthesis of cardiolipin by transferring a phosphatidyl group from a second CDP-diacylglycerol to PG. It requires a divalent metal cation cofactor.

References
PMID 16678169, PMID 21173190, PMID 22409430, PMID 18238778, PMID 24549054, PMID 7772607, PMID 14702039, PMID 17974005